One subsystem of AGORA2 Escherichia coli DEC13E, a genome-scale metabolic model of Escherichia coli DEC13E, version 2.01: 1157 reactions (part 6 of 6).

- SCH 57871 Glucuronide [extracellular space] <=> SCH 57871 Glucuronide [periplasm]. SCH 57871 Glucuronide diffusion extracellular to periplasm, no gene assigned.
- H+ [periplasm] + SCH 57871 Glucuronide [periplasm] => H+ [cytosol] + SCH 57871 Glucuronide [cytosol]. Glucuronate transport in via proton symport SCH 57871 Glucuronide, periplasmatic, no gene assigned.
- SCH 57871 [cytosol] => SCH 57871 [periplasm]. beta-glucuronidase reaction product export SCH 57871, periplasmatic, no gene assigned.
- SCH 57871 [extracellular space] <=> SCH 57871 [periplasm]. SCH 57871 diffusion extracellular to periplasm, no gene assigned.
- selenite [extracellular space] <=> selenite [periplasm]. selenite diffusion extracellular to periplasm, no gene assigned.
- selenate [extracellular space] <=> selenate [periplasm]. selenate diffusion extracellular to periplasm, no gene assigned.
- D-serine [extracellular space] <=> D-serine [periplasm]. D-serine diffusion extracellular to periplasm, no gene assigned.
- H+ [periplasm] + D-serine [periplasm] <=> H+ [cytosol] + D-serine [cytosol]. d_Serine transport via proton symport, periplasmatic, no gene assigned.
- L-serine [extracellular space] <=> L-serine [periplasm]. L-serine diffusion extracellular to periplasm, no gene assigned.
- H+ [periplasm] + L-serine [periplasm] => H+ [cytosol] + L-serine [cytosol]. Major Facilitator (Mfs) Tcdb:2.A.18.8.1, periplasmatic, no gene assigned.
- L-serine [periplasm] <=> L-serine [cytosol]. Major Facilitator (Mfs) Tcdb:2.A.1.44.1, periplasmatic, no gene assigned.
- Nw 1689 Acyl Glucuronide [extracellular space] <=> Nw 1689 Acyl Glucuronide [periplasm]. Nw 1689 Acyl Glucuronide diffusion extracellular to periplasm, no gene assigned.
- H+ [periplasm] + Nw 1689 Acyl Glucuronide [periplasm] => H+ [cytosol] + Nw 1689 Acyl Glucuronide [cytosol]. Glucuronate transport in via proton symport Nw 1689 Acyl Glucuronide, periplasmatic, no gene assigned.
- Nw 1689 (N-Dealkylated Safinamide) [cytosol] => Nw 1689 (N-Dealkylated Safinamide) [periplasm]. beta-glucuronidase reaction product export Nw 1689 (N-Dealkylated Safinamide), periplasmatic, no gene assigned.
- Nw 1689 (N-Dealkylated Safinamide) [extracellular space] <=> Nw 1689 (N-Dealkylated Safinamide) [periplasm]. Nw 1689 (N-Dealkylated Safinamide) diffusion extracellular to periplasm, no gene assigned.
- Sulfathiazole Glucuronide [extracellular space] <=> Sulfathiazole Glucuronide [periplasm]. Sulfathiazole Glucuronide diffusion extracellular to periplasm, no gene assigned.
- H+ [periplasm] + Sulfathiazole Glucuronide [periplasm] => H+ [cytosol] + Sulfathiazole Glucuronide [cytosol]. Glucuronate transport in via proton symport Sulfathiazole Glucuronide, periplasmatic, no gene assigned.
- Sulfathiazole [cytosol] => Sulfathiazole [periplasm]. beta-glucuronidase reaction product export Sulfathiazole, periplasmatic, no gene assigned.
- Sulfathiazole [extracellular space] <=> Sulfathiazole [periplasm]. Sulfathiazole diffusion extracellular to periplasm, no gene assigned.
- Siroheme [extracellular space] <=> Siroheme [periplasm]. Siroheme diffusion extracellular to periplasm, no gene assigned.
- ATP [cytosol] + H2O [cytosol] + Siroheme [periplasm] => ADP [cytosol] + H+ [cytosol] + phosphate [cytosol] + Siroheme [cytosol]. Siroheme transport via ABC system, periplasmatic, no gene assigned.
- simvastatin-acyl-glucuronide [extracellular space] <=> simvastatin-acyl-glucuronide [periplasm]. simvastatin-acyl-glucuronide diffusion extracellular to periplasm, no gene assigned.
- H+ [periplasm] + simvastatin-acyl-glucuronide [periplasm] => H+ [cytosol] + simvastatin-acyl-glucuronide [cytosol]. Glucuronate transport in via proton symport simvastatin-acyl-glucuronide, periplasmatic, no gene assigned.
- 2-Sulfamoylacetylphenol Glucuronide [extracellular space] <=> 2-Sulfamoylacetylphenol Glucuronide [periplasm]. 2-Sulfamoylacetylphenol Glucuronide diffusion extracellular to periplasm, no gene assigned.
- H+ [periplasm] + 2-Sulfamoylacetylphenol Glucuronide [periplasm] => H+ [cytosol] + 2-Sulfamoylacetylphenol Glucuronide [cytosol]. Glucuronate transport in via proton symport 2-Sulfamoylacetylphenol Glucuronide, periplasmatic, no gene assigned.
- 2-Sulfamoylacetylphenol [cytosol] => 2-Sulfamoylacetylphenol [periplasm]. beta-glucuronidase reaction product export 2-Sulfamoylacetylphenol, periplasmatic, no gene assigned.
- 2-Sulfamoylacetylphenol [extracellular space] <=> 2-Sulfamoylacetylphenol [periplasm]. 2-Sulfamoylacetylphenol diffusion extracellular to periplasm, no gene assigned.
- simvastatin dihydroxy acid form [cytosol] => simvastatin dihydroxy acid form [periplasm]. beta-glucuronidase reaction product export simvastatin dihydroxy acid form, periplasmatic, no gene assigned.
- simvastatin dihydroxy acid form [extracellular space] <=> simvastatin dihydroxy acid form [periplasm]. simvastatin dihydroxy acid form diffusion extracellular to periplasm, no gene assigned.
- SN38 glucuronide [extracellular space] <=> SN38 glucuronide [periplasm]. SN38 glucuronide diffusion extracellular to periplasm, no gene assigned.
- H+ [periplasm] + SN38 glucuronide [periplasm] => H+ [cytosol] + SN38 glucuronide [cytosol]. Glucuronate transport in via proton symport SN38 glucuronide, periplasmatic, no gene assigned.
- SN-38 [cytosol] => SN-38 [periplasm]. beta-glucuronidase reaction product export SN-38 (active metabolite of irinotecan), periplasmatic, no gene assigned.
- SN-38 [extracellular space] <=> SN-38 [periplasm]. SN-38 diffusion extracellular to periplasm, no gene assigned.
- sulfate [extracellular space] <=> sulfate [periplasm]. sulfate diffusion extracellular to periplasm, no gene assigned.
- H+ [periplasm] + sulfate [periplasm] <=> H+ [cytosol] + sulfate [cytosol]. sulfate transport in via proton symport, periplasmatic, no gene assigned.
- ATP [cytosol] + H2O [cytosol] + sulfate [periplasm] => ADP [cytosol] + H+ [cytosol] + phosphate [cytosol] + sulfate [cytosol]. sulfate transport via ABC system, periplasmatic (EC 3.6.3.25), no gene assigned.
- Spermidine [extracellular space] <=> Spermidine [periplasm]. Spermidine diffusion extracellular to periplasm, no gene assigned.
- ATP [cytosol] + H2O [cytosol] + Spermidine [periplasm] => ADP [cytosol] + H+ [cytosol] + phosphate [cytosol] + Spermidine [cytosol]. spermidine transport via ABC system, periplasmatic (EC 3.6.3.31), no gene assigned.
- Sulfinpyrazone Glucuronide [extracellular space] <=> Sulfinpyrazone Glucuronide [periplasm]. Sulfinpyrazone Glucuronide diffusion extracellular to periplasm, no gene assigned.
- H+ [periplasm] + Sulfinpyrazone Glucuronide [periplasm] => H+ [cytosol] + Sulfinpyrazone Glucuronide [cytosol]. Glucuronate transport in via proton symport Sulfinpyrazone Glucuronide, periplasmatic, no gene assigned.
- Sulfinpyrazone Sulfone Glucuronide [extracellular space] <=> Sulfinpyrazone Sulfone Glucuronide [periplasm]. Sulfinpyrazone Sulfone Glucuronide diffusion extracellular to periplasm, no gene assigned.
- H+ [periplasm] + Sulfinpyrazone Sulfone Glucuronide [periplasm] => H+ [cytosol] + Sulfinpyrazone Sulfone Glucuronide [cytosol]. Glucuronate transport in via proton symport Sulfinpyrazone Sulfone Glucuronide, periplasmatic, no gene assigned.
- Sulfinpyrazone Sulfone [cytosol] => Sulfinpyrazone Sulfone [periplasm]. beta-glucuronidase reaction product export Sulfinpyrazone Sulfone, periplasmatic, no gene assigned.
- Sulfinpyrazone Sulfone [extracellular space] <=> Sulfinpyrazone Sulfone [periplasm]. Sulfinpyrazone Sulfone diffusion extracellular to periplasm, no gene assigned.
- Sulfinpyrazone [cytosol] => Sulfinpyrazone [periplasm]. beta-glucuronidase reaction product export Sulfinpyrazone, periplasmatic, no gene assigned.
- Sulfinpyrazone [extracellular space] <=> Sulfinpyrazone [periplasm]. Sulfinpyrazone diffusion extracellular to periplasm, no gene assigned.
- Sitagliptin M3 (Ether Glucuronide Conjugate Of A Hydroxylated Derivative) [extracellular space] <=> Sitagliptin M3 (Ether Glucuronide Conjugate Of A Hydroxylated Derivative) [periplasm]. Sitagliptin M3 (Ether Glucuronide Conjugate Of A Hydroxylated Derivative) diffusion extracellular to periplasm, no gene assigned.
- H+ [periplasm] + Sitagliptin M3 (Ether Glucuronide Conjugate Of A Hydroxylated Derivative) [periplasm] => H+ [cytosol] + Sitagliptin M3 (Ether Glucuronide Conjugate Of A Hydroxylated Derivative) [cytosol]. Glucuronate transport in via proton symport Sitagliptin M3 (Ether Glucuronide Conjugate Of A Hydroxylated Derivative), periplasm... <Preview truncated at 128 characters>, no gene assigned.
- Sitagliptin M4 (N-Carbomyl Glucuronide Conjugate) [extracellular space] <=> Sitagliptin M4 (N-Carbomyl Glucuronide Conjugate) [periplasm]. Sitagliptin M4 (N-Carbomyl Glucuronide Conjugate) diffusion extracellular to periplasm, no gene assigned.
- H+ [periplasm] + Sitagliptin M4 (N-Carbomyl Glucuronide Conjugate) [periplasm] => H+ [cytosol] + Sitagliptin M4 (N-Carbomyl Glucuronide Conjugate) [cytosol]. Glucuronate transport in via proton symport Sitagliptin M4 (N-Carbomyl Glucuronide Conjugate), periplasmatic, no gene assigned.
- Sitagliptin [cytosol] => Sitagliptin [periplasm]. beta-glucuronidase reaction product export Sitagliptin, periplasmatic, no gene assigned.
- Sitagliptin [extracellular space] <=> Sitagliptin [periplasm]. Sitagliptin diffusion extracellular to periplasm, no gene assigned.
- Stachyose [extracellular space] <=> Stachyose [periplasm]. Stachyose diffusion extracellular to periplasm, no gene assigned.
- ATP [cytosol] + H2O [cytosol] + Stachyose [periplasm] => ADP [cytosol] + H+ [cytosol] + phosphate [cytosol] + Stachyose [cytosol]. stachyose transport via ABC system (import), periplasmatic, no gene assigned.
- Sucrose [extracellular space] <=> Sucrose [periplasm]. Sucrose diffusion extracellular to periplasm, no gene assigned.
- Phosphoenolpyruvate [cytosol] + Sucrose [periplasm] => Pyruvate [cytosol] + Sucrose 6-phosphate [cytosol]. sucrose transport via PEP:Pyr PTS, periplasmatic, no gene assigned.
- sulfoacetate [extracellular space] <=> sulfoacetate [periplasm]. sulfoacetate diffusion extracellular to periplasm, no gene assigned.
- ATP [cytosol] + H2O [cytosol] + sulfoacetate [periplasm] => ADP [cytosol] + H+ [cytosol] + phosphate [cytosol] + sulfoacetate [cytosol]. sulfoacetate transport via ABC system, periplasmatic, no gene assigned.
- S-4-Hydroxywarfarin Glucuronate [extracellular space] <=> S-4-Hydroxywarfarin Glucuronate [periplasm]. S-4-Hydroxywarfarin Glucuronate diffusion extracellular to periplasm, no gene assigned.
- S-4-Hydroxywarfarin Glucuronate [periplasm] + H+ [periplasm] => S-4-Hydroxywarfarin Glucuronate [cytosol] + H+ [cytosol]. Glucuronate transport in via proton symport S-4-Hydroxywarfarin Glucuronate, periplasmatic, no gene assigned.
- S-4-Hydroxywarfarin [cytosol] => S-4-Hydroxywarfarin [periplasm]. beta-glucuronidase reaction product export S-4-Hydroxywarfarin, periplasmatic, no gene assigned.
- S-4-Hydroxywarfarin [extracellular space] <=> S-4-Hydroxywarfarin [periplasm]. S-4-Hydroxywarfarin diffusion extracellular to periplasm, no gene assigned.
- S-6-Hydroxywarfarin Glucuronate [extracellular space] <=> S-6-Hydroxywarfarin Glucuronate [periplasm]. S-6-Hydroxywarfarin Glucuronate diffusion extracellular to periplasm, no gene assigned.
- S-6-Hydroxywarfarin Glucuronate [periplasm] + H+ [periplasm] => S-6-Hydroxywarfarin Glucuronate [cytosol] + H+ [cytosol]. Glucuronate transport in via proton symport S-6-Hydroxywarfarin Glucuronate, periplasmatic, no gene assigned.
- S-6-Hydroxywarfarin [cytosol] => S-6-Hydroxywarfarin [periplasm]. beta-glucuronidase reaction product export S-6-Hydroxywarfarin, periplasmatic, no gene assigned.
- S-6-Hydroxywarfarin [extracellular space] <=> S-6-Hydroxywarfarin [periplasm]. S-6-Hydroxywarfarin diffusion extracellular to periplasm, no gene assigned.
- D-Tagaturonate [extracellular space] <=> D-Tagaturonate [periplasm]. D-Tagaturonate diffusion extracellular to periplasm, no gene assigned.
- ATP [cytosol] + H2O [cytosol] + D-Tagaturonate [periplasm] => ADP [cytosol] + H+ [cytosol] + phosphate [cytosol] + D-Tagaturonate [cytosol]. D-Tagaturonate transport via ABC system, periplasmatic, no gene assigned.
- N-(2-Methyl-3-Chlorophenyl)-Anthranilic Acid [extracellular space] <=> N-(2-Methyl-3-Chlorophenyl)-Anthranilic Acid [periplasm]. N-(2-Methyl-3-Chlorophenyl)-Anthranilic Acid diffusion extracellular to periplasm, no gene assigned.
- H+ [periplasm] + N-(2-Methyl-3-Chlorophenyl)-Anthranilic Acid [periplasm] => H+ [cytosol] + N-(2-Methyl-3-Chlorophenyl)-Anthranilic Acid [cytosol]. Glucuronate transport in via proton symport N-(2-Methyl-3-Chlorophenyl)-Anthranilic Acid, periplasmatic, no gene assigned.
- Taurine [extracellular space] <=> Taurine [periplasm]. Taurine diffusion extracellular to periplasm, no gene assigned.
- ATP [cytosol] + H2O [cytosol] + Taurine [periplasm] => ADP [cytosol] + H+ [cytosol] + phosphate [cytosol] + Taurine [cytosol]. taurine transport via ABC system, periplasmatic (EC 3.6.3.36), no gene assigned.
- taurocholate [extracellular space] <=> taurocholate [periplasm]. Taurocholate diffusion extracellular to periplasm, no gene assigned.
- taurochenodeoxycholate [extracellular space] <=> taurochenodeoxycholate [periplasm]. taurochenodeoxycholate diffusion extracellular to periplasm, no gene assigned.
- Taurodeoxycholic acid [extracellular space] <=> Taurodeoxycholic acid [periplasm]. Taurodeoxycholic acid diffusion extracellular to periplasm, no gene assigned.
- Troglitazone Glucuronide [extracellular space] <=> Troglitazone Glucuronide [periplasm]. Troglitazone Glucuronide diffusion extracellular to periplasm, no gene assigned.
- H+ [periplasm] + Troglitazone Glucuronide [periplasm] => H+ [cytosol] + Troglitazone Glucuronide [cytosol]. Glucuronate transport in via proton symport Troglitazone Glucuronide, periplasmatic, no gene assigned.
- Troglitazone [cytosol] => Troglitazone [periplasm]. beta-glucuronidase reaction product export Troglitazone, periplasmatic, no gene assigned.
- Troglitazone [extracellular space] <=> Troglitazone [periplasm]. Troglitazone diffusion extracellular to periplasm, no gene assigned.
- 5,6,7,8-Tetrahydrofolate [cytosol] => 5,6,7,8-Tetrahydrofolate [periplasm]. Tetrahydrofolate secretion, periplasmatic, no gene assigned.
- 5,6,7,8-Tetrahydrofolate [extracellular space] <=> 5,6,7,8-Tetrahydrofolate [periplasm]. 5,6,7,8-Tetrahydrofolate diffusion extracellular to periplasm, no gene assigned.
- Thiamin [extracellular space] <=> Thiamin [periplasm]. Thiamin diffusion extracellular to periplasm, no gene assigned.
- ATP [cytosol] + H2O [cytosol] + Thiamin [periplasm] => ADP [cytosol] + H+ [cytosol] + phosphate [cytosol] + Thiamin [cytosol]. thiamine transport via ABC system, periplasmatic, no gene assigned.
- Thiamin [cytosol] => Thiamin [periplasm]. Thiamine export via diffusion, periplasmatic, no gene assigned.
- L-threonine [extracellular space] <=> L-threonine [periplasm]. L-threonine diffusion extracellular to periplasm, no gene assigned.
- H+ [periplasm] + L-threonine [periplasm] <=> H+ [cytosol] + L-threonine [cytosol]. L-threonine reversible transport via proton symport, periplasmatic, no gene assigned.
- thiomethyl-sulphoxide-conjugate-acetaminophen [cytosol] => thiomethyl-sulphoxide-conjugate-acetaminophen [periplasm]. beta-glucuronidase reaction product export thiomethyl-sulphoxide-conjugate-acetaminophen, periplasmatic, no gene assigned.
- thiomethyl-sulphoxide-conjugate-acetaminophen [extracellular space] <=> thiomethyl-sulphoxide-conjugate-acetaminophen [periplasm]. thiomethyl-sulphoxide-conjugate-acetaminophen diffusion extracellular to periplasm, no gene assigned.
- Thymidine [extracellular space] <=> Thymidine [periplasm]. Thymidine diffusion extracellular to periplasm, no gene assigned.
- H+ [periplasm] + Thymidine [periplasm] <=> H+ [cytosol] + Thymidine [cytosol]. Thymidine Transport in via Proton Symport Reversible, periplasmatic, no gene assigned.
- Sodium [periplasm] + Thymidine [periplasm] => Sodium [cytosol] + Thymidine [cytosol]. Thymidine Transport in via Sodium Symport, periplasmatic, no gene assigned.
- Tolfenamic Acid 1A [cytosol] => Tolfenamic Acid 1A [periplasm]. beta-glucuronidase reaction product export Tolfenamic Acid 1A, periplasmatic, no gene assigned.
- Tolfenamic Acid 1A [extracellular space] <=> Tolfenamic Acid 1A [periplasm]. Tolfenamic Acid 1A diffusion extracellular to periplasm, no gene assigned.
- Tolfenamic Acid 1B [cytosol] => Tolfenamic Acid 1B [periplasm]. beta-glucuronidase reaction product export Tolfenamic Acid 1B, periplasmatic, no gene assigned.
- Tolfenamic Acid 1B [extracellular space] <=> Tolfenamic Acid 1B [periplasm]. Tolfenamic Acid 1B diffusion extracellular to periplasm, no gene assigned.
- Tolfenamic Acid 1X [cytosol] => Tolfenamic Acid 1X [periplasm]. beta-glucuronidase reaction product export Tolfenamic Acid 1X, periplasmatic, no gene assigned.
- Tolfenamic Acid 1X [extracellular space] <=> Tolfenamic Acid 1X [periplasm]. Tolfenamic Acid 1X diffusion extracellular to periplasm, no gene assigned.
- Tolfenamic Acid 2A [cytosol] => Tolfenamic Acid 2A [periplasm]. beta-glucuronidase reaction product export Tolfenamic Acid 2A, periplasmatic, no gene assigned.
- Tolfenamic Acid 2A [extracellular space] <=> Tolfenamic Acid 2A [periplasm]. Tolfenamic Acid 2A diffusion extracellular to periplasm, no gene assigned.
- Tolfenamic Acid 2 [cytosol] => Tolfenamic Acid 2 [periplasm]. beta-glucuronidase reaction product export Tolfenamic Acid 2, periplasmatic, no gene assigned.
- Tolfenamic Acid 2 [extracellular space] <=> Tolfenamic Acid 2 [periplasm]. Tolfenamic Acid 2 diffusion extracellular to periplasm, no gene assigned.
- Tolfenamic Acid 3 [cytosol] => Tolfenamic Acid 3 [periplasm]. beta-glucuronidase reaction product export Tolfenamic Acid 3, periplasmatic, no gene assigned.
- Tolfenamic Acid 3 [extracellular space] <=> Tolfenamic Acid 3 [periplasm]. Tolfenamic Acid 3 diffusion extracellular to periplasm, no gene assigned.
- Tolfenamic Acid 4 [cytosol] => Tolfenamic Acid 4 [periplasm]. beta-glucuronidase reaction product export Tolfenamic Acid 4, periplasmatic, no gene assigned.
- Tolfenamic Acid 4 [extracellular space] <=> Tolfenamic Acid 4 [periplasm]. Tolfenamic Acid 4 diffusion extracellular to periplasm, no gene assigned.
- N-(2-Hydroxymethyl-3-Chlorophenyl)-Anthranilic Acid [extracellular space] <=> N-(2-Hydroxymethyl-3-Chlorophenyl)-Anthranilic Acid [periplasm]. N-(2-Hydroxymethyl-3-Chlorophenyl)-Anthranilic Acid  diffusion extracellular to periplasm, no gene assigned.
- H+ [periplasm] + N-(2-Hydroxymethyl-3-Chlorophenyl)-Anthranilic Acid [periplasm] => H+ [cytosol] + N-(2-Hydroxymethyl-3-Chlorophenyl)-Anthranilic Acid [cytosol]. Glucuronate transport in via proton symport N-(2-Hydroxymethyl-3-Chlorophenyl)-Anthranilic Acid, periplasmatic, no gene assigned.
- N-(2-Hydroxymethyl-3-Chloro-4-Hydroxyphenyl)-Anthranilic Acid [extracellular space] <=> N-(2-Hydroxymethyl-3-Chloro-4-Hydroxyphenyl)-Anthranilic Acid [periplasm]. N-(2-Hydroxymethyl-3-Chloro-4-Hydroxyphenyl)-Anthranilic Acid  diffusion extracellular to periplasm, no gene assigned.
- H+ [periplasm] + N-(2-Hydroxymethyl-3-Chloro-4-Hydroxyphenyl)-Anthranilic Acid [periplasm] => H+ [cytosol] + N-(2-Hydroxymethyl-3-Chloro-4-Hydroxyphenyl)-Anthranilic Acid [cytosol]. Glucuronate transport in via proton symport N-(2-Hydroxymethyl-3-Chloro-4-Hydroxyphenyl)-Anthranilic Acid, periplasmatic, no gene assigned.
- N-(2-Formyl-3-Chlorophenyl) Anthranilic Acid [extracellular space] <=> N-(2-Formyl-3-Chlorophenyl) Anthranilic Acid [periplasm]. N-(2-Formyl-3-Chlorophenyl) Anthranilic Acid  diffusion extracellular to periplasm, no gene assigned.
- H+ [periplasm] + N-(2-Formyl-3-Chlorophenyl) Anthranilic Acid [periplasm] => H+ [cytosol] + N-(2-Formyl-3-Chlorophenyl) Anthranilic Acid [cytosol]. Glucuronate transport in via proton symport N-(2-Formyl-3-Chlorophenyl) Anthranilic Acid, periplasmatic, no gene assigned.
- Tolfenamic Acid M4A [extracellular space] <=> Tolfenamic Acid M4A [periplasm]. Tolfenamic Acid M4A diffusion extracellular to periplasm, no gene assigned.
- H+ [periplasm] + Tolfenamic Acid M4A [periplasm] => H+ [cytosol] + Tolfenamic Acid M4A [cytosol]. Glucuronate transport in via proton symport Tolfenamic Acid M4A, periplasmatic, no gene assigned.
- N-(2-Methyl-3- Chloro-4-Hydroxyphenyl)-Anthranilic Acid [extracellular space] <=> N-(2-Methyl-3- Chloro-4-Hydroxyphenyl)-Anthranilic Acid [periplasm]. N-(2-Methyl-3- Chloro-4-Hydroxyphenyl)-Anthranilic Acid  diffusion extracellular to periplasm, no gene assigned.
- H+ [periplasm] + N-(2-Methyl-3- Chloro-4-Hydroxyphenyl)-Anthranilic Acid [periplasm] => H+ [cytosol] + N-(2-Methyl-3- Chloro-4-Hydroxyphenyl)-Anthranilic Acid [cytosol]. Glucuronate transport in via proton symport N-(2-Methyl-3- Chloro-4-Hydroxyphenyl)-Anthranilic Acid, periplasmatic, no gene assigned.
- Tolfenamic Acid M5A [extracellular space] <=> Tolfenamic Acid M5A [periplasm]. Tolfenamic Acid M5A diffusion extracellular to periplasm, no gene assigned.
- H+ [periplasm] + Tolfenamic Acid M5A [periplasm] => H+ [cytosol] + Tolfenamic Acid M5A [cytosol]. Glucuronate transport in via proton symport Tolfenamic Acid M5A, periplasmatic, no gene assigned.
- Tolfenamic Acid M5B [extracellular space] <=> Tolfenamic Acid M5B [periplasm]. Tolfenamic Acid M5B diffusion extracellular to periplasm, no gene assigned.
- H+ [periplasm] + Tolfenamic Acid M5B [periplasm] => H+ [cytosol] + Tolfenamic Acid M5B [cytosol]. Glucuronate transport in via proton symport Tolfenamic Acid M5B, periplasmatic, no gene assigned.
- N-(2-Methyl-3-Chloro-5-Hydroxyphenyl)-Anthranilic Acid [extracellular space] <=> N-(2-Methyl-3-Chloro-5-Hydroxyphenyl)-Anthranilic Acid [periplasm]. N-(2-Methyl-3-Chloro-5-Hydroxyphenyl)-Anthranilic Acid  diffusion extracellular to periplasm, no gene assigned.
- H+ [periplasm] + N-(2-Methyl-3-Chloro-5-Hydroxyphenyl)-Anthranilic Acid [periplasm] => H+ [cytosol] + N-(2-Methyl-3-Chloro-5-Hydroxyphenyl)-Anthranilic Acid [cytosol]. Glucuronate transport in via proton symport N-(2-Methyl-3-Chloro-5-Hydroxyphenyl)-Anthranilic Acid, periplasmatic, no gene assigned.
- N-(2-Methyl-3-Chloro-5-Hydroxyphenyl)-Anthranilic Acid [cytosol] => N-(2-Methyl-3-Chloro-5-Hydroxyphenyl)-Anthranilic Acid [periplasm]. beta-glucuronidase reaction product export N-(2-Methyl-3-Chloro-5-Hydroxyphenyl)-Anthranilic Acid, periplasmatic, no gene assigned.
- N-(2-Carboxy-3-Chlorophenyl)-Anthranilic Acid [extracellular space] <=> N-(2-Carboxy-3-Chlorophenyl)-Anthranilic Acid [periplasm]. N-(2-Carboxy-3-Chlorophenyl)-Anthranilic Acid  diffusion extracellular to periplasm, no gene assigned.
- H+ [periplasm] + N-(2-Carboxy-3-Chlorophenyl)-Anthranilic Acid [periplasm] => H+ [cytosol] + N-(2-Carboxy-3-Chlorophenyl)-Anthranilic Acid [cytosol]. Glucuronate transport in via proton symport N-(2-Carboxy-3-Chlorophenyl)-Anthranilic Acid, periplasmatic, no gene assigned.
- N-(2-Methyl-3-Chloro-4-Metoxyphenyl)-Anthranilic Acid [extracellular space] <=> N-(2-Methyl-3-Chloro-4-Metoxyphenyl)-Anthranilic Acid [periplasm]. N-(2-Methyl-3-Chloro-4-Metoxyphenyl)-Anthranilic Acid  diffusion extracellular to periplasm, no gene assigned.
- H+ [periplasm] + N-(2-Methyl-3-Chloro-4-Metoxyphenyl)-Anthranilic Acid [periplasm] => H+ [cytosol] + N-(2-Methyl-3-Chloro-4-Metoxyphenyl)-Anthranilic Acid [cytosol]. Glucuronate transport in via proton symport N-(2-Methyl-3-Chloro-4-Metoxyphenyl)-Anthranilic Acid, periplasmatic, no gene assigned.
- Tolfenamic Acid [cytosol] => Tolfenamic Acid [periplasm]. beta-glucuronidase reaction product export Tolfenamic Acid, periplasmatic, no gene assigned.
- Tolfenamic Acid [extracellular space] <=> Tolfenamic Acid [periplasm]. Tolfenamic Acid diffusion extracellular to periplasm, no gene assigned.
- Telmisartan Glucuronide [extracellular space] <=> Telmisartan Glucuronide [periplasm]. Telmisartan Glucuronide diffusion extracellular to periplasm, no gene assigned.
- H+ [periplasm] + Telmisartan Glucuronide [periplasm] => H+ [cytosol] + Telmisartan Glucuronide [cytosol]. Glucuronate transport in via proton symport Telmisartan Glucuronide, periplasmatic, no gene assigned.
- Telmisartan [cytosol] => Telmisartan [periplasm]. beta-glucuronidase reaction product export Telmisartan, periplasmatic, no gene assigned.
- Telmisartan [extracellular space] <=> Telmisartan [periplasm]. Telmisartan diffusion extracellular to periplasm, no gene assigned.
- thiomethyl-conjugate-acetaminophen [cytosol] => thiomethyl-conjugate-acetaminophen [periplasm]. beta-glucuronidase reaction product export thiomethyl-conjugate-acetaminophen, periplasmatic, no gene assigned.
- thiomethyl-conjugate-acetaminophen [extracellular space] <=> thiomethyl-conjugate-acetaminophen [periplasm]. thiomethyl-conjugate-acetaminophen diffusion extracellular to periplasm, no gene assigned.
- Trimethylamine N-oxide [extracellular space] <=> Trimethylamine N-oxide [periplasm]. Trimethylamine N-oxide diffusion extracellular to periplasm, no gene assigned.
- trimethylamine [extracellular space] <=> trimethylamine [periplasm]. trimethylamine diffusion extracellular to periplasm, no gene assigned.
- Tolcapone N-Acetyl Amino Glucuronide [extracellular space] <=> Tolcapone N-Acetyl Amino Glucuronide [periplasm]. Tolcapone N-Acetyl Amino Glucuronide diffusion extracellular to periplasm, no gene assigned.
- H+ [periplasm] + Tolcapone N-Acetyl Amino Glucuronide [periplasm] => H+ [cytosol] + Tolcapone N-Acetyl Amino Glucuronide [cytosol]. Glucuronate transport in via proton symport Tolcapone N-Acetyl Amino Glucuronide, periplasmatic, no gene assigned.
- Tolcapone N-Acetyl Amino Metabolite [cytosol] => Tolcapone N-Acetyl Amino Metabolite [periplasm]. beta-glucuronidase reaction product export Tolcapone N-Acetyl Amino Metabolite, periplasmatic, no gene assigned.
- Tolcapone N-Acetyl Amino Metabolite [extracellular space] <=> Tolcapone N-Acetyl Amino Metabolite [periplasm]. Tolcapone N-Acetyl Amino Metabolite diffusion extracellular to periplasm, no gene assigned.
- Tolcapone Amine Glucuronide [extracellular space] <=> Tolcapone Amine Glucuronide [periplasm]. Tolcapone Amine Glucuronide diffusion extracellular to periplasm, no gene assigned.
- H+ [periplasm] + Tolcapone Amine Glucuronide [periplasm] => H+ [cytosol] + Tolcapone Amine Glucuronide [cytosol]. Glucuronate transport in via proton symport Tolcapone Amine Glucuronide, periplasmatic, no gene assigned.
- Tolcapone Amine Derivative [cytosol] => Tolcapone Amine Derivative [periplasm]. beta-glucuronidase reaction product export Tolcapone Amine Derivative, periplasmatic, no gene assigned.
- Tolcapone Amine Derivative [extracellular space] <=> Tolcapone Amine Derivative [periplasm]. Tolcapone Amine Derivative diffusion extracellular to periplasm, no gene assigned.
- Tolcapone 3-Beta-D-Glucuronide [extracellular space] <=> Tolcapone 3-Beta-D-Glucuronide [periplasm]. Tolcapone 3-Beta-D-Glucuronide diffusion extracellular to periplasm, no gene assigned.
- H+ [periplasm] + Tolcapone 3-Beta-D-Glucuronide [periplasm] => H+ [cytosol] + Tolcapone 3-Beta-D-Glucuronide [cytosol]. Glucuronate transport in via proton symport Tolcapone 3-Beta-D-Glucuronide, periplasmatic, no gene assigned.
- Tolcapone [cytosol] => Tolcapone [periplasm]. beta-glucuronidase reaction product export Tolcapone?Ñ?è, periplasmatic, no gene assigned.
- Tolcapone [extracellular space] <=> Tolcapone [periplasm]. Tolcapone?Ñ?è diffusion extracellular to periplasm, no gene assigned.
- Tempol Hydroxylamine [cytosol] => Tempol Hydroxylamine [periplasm]. beta-glucuronidase reaction product export Tempol Hydroxylamine, periplasmatic, no gene assigned.
- Tempol Hydroxylamine [extracellular space] <=> Tempol Hydroxylamine [periplasm]. Tempol Hydroxylamine diffusion extracellular to periplasm, no gene assigned.
- Tempol 1-O-Glucuronide And 4-O-Glucoside [extracellular space] <=> Tempol 1-O-Glucuronide And 4-O-Glucoside [periplasm]. Tempol 1-O-Glucuronide And 4-O-Glucoside diffusion extracellular to periplasm, no gene assigned.
- H+ [periplasm] + Tempol 1-O-Glucuronide And 4-O-Glucoside [periplasm] => H+ [cytosol] + Tempol 1-O-Glucuronide And 4-O-Glucoside [cytosol]. Glucuronate transport in via proton symport Tempol 1-O-Glucuronide And 4-O-Glucoside, periplasmatic, no gene assigned.
- Tempol 4-O-Glucuronide [extracellular space] <=> Tempol 4-O-Glucuronide [periplasm]. Tempol 4-O-Glucuronide diffusion extracellular to periplasm, no gene assigned.
- H+ [periplasm] + Tempol 4-O-Glucuronide [periplasm] => H+ [cytosol] + Tempol 4-O-Glucuronide [cytosol]. Glucuronate transport in via proton symport Tempol 4-O-Glucuronide, periplasmatic, no gene assigned.
- Tempol 4-O-Glucoside [cytosol] => Tempol 4-O-Glucoside [periplasm]. beta-glucuronidase reaction product export Tempol 4-O-Glucoside, periplasmatic, no gene assigned.
- Tempol 4-O-Glucoside [extracellular space] <=> Tempol 4-O-Glucoside [periplasm]. Tempol 4-O-Glucoside diffusion extracellular to periplasm, no gene assigned.
- Trehalose [extracellular space] <=> Trehalose [periplasm]. Trehalose diffusion extracellular to periplasm, no gene assigned.
- Phosphoenolpyruvate [cytosol] + Trehalose [periplasm] => Pyruvate [cytosol] + alpha,alpha-Trehalose 6-phosphate [cytosol]. trehalose transport via PEP:Pyr PTS, periplasmatic (EC 2.7.1.69), no gene assigned.
- L-tryptophan [extracellular space] <=> L-tryptophan [periplasm]. L-tryptophan diffusion extracellular to periplasm, no gene assigned.
- H+ [periplasm] + L-tryptophan [periplasm] <=> H+ [cytosol] + L-tryptophan [cytosol]. L-tryptophan reversible transport via proton symport, periplasmatic, no gene assigned.
- thiomethyl-sulphoxide-acetaminophen-glucuronide [extracellular space] <=> thiomethyl-sulphoxide-acetaminophen-glucuronide [periplasm]. thiomethyl-sulphoxide-acetaminophen-glucuronide diffusion extracellular to periplasm, no gene assigned.
- H+ [periplasm] + thiomethyl-sulphoxide-acetaminophen-glucuronide [periplasm] => H+ [cytosol] + thiomethyl-sulphoxide-acetaminophen-glucuronide [cytosol]. Glucuronate transport in via proton symport thiomethyl-sulphoxide-acetaminophen-glucuronide, periplasmatic, no gene assigned.
- thiosulfate(2-) [extracellular space] <=> thiosulfate(2-) [periplasm]. thiosulfate(2-) diffusion extracellular to periplasm, no gene assigned.
- ATP [cytosol] + H2O [cytosol] + thiosulfate(2-) [periplasm] => ADP [cytosol] + H+ [cytosol] + phosphate [cytosol] + thiosulfate(2-) [cytosol]. thiosulfate transport via ABC system, periplasmatic (EC 3.6.3.25), no gene assigned.
- tetradecanoate (n-C14:0) [extracellular space] <=> tetradecanoate (n-C14:0) [periplasm]. tetradecanoate (n-C14:0) diffusion extracellular to periplasm, no gene assigned.
- H+ [periplasm] + tetradecanoate (n-C14:0) [periplasm] => H+ [cytosol] + tetradecanoate (n-C14:0) [cytosol]. Tetradecanoate transport via proton symport, periplasmatic, no gene assigned.
- L-tyrosine [extracellular space] <=> L-tyrosine [periplasm]. L-tyrosine diffusion extracellular to periplasm, no gene assigned.
- H+ [periplasm] + L-tyrosine [periplasm] <=> H+ [cytosol] + L-tyrosine [cytosol]. L-tyrosine reversible transport via proton symport, periplasmatic, no gene assigned.
- uracil [extracellular space] <=> uracil [periplasm]. uracil diffusion extracellular to periplasm, no gene assigned.
- H+ [periplasm] + uracil [periplasm] => H+ [cytosol] + uracil [cytosol]. uracil transport in via proton symport, periplasmatic, no gene assigned.
- Uridine [extracellular space] <=> Uridine [periplasm]. Uridine diffusion extracellular to periplasm, no gene assigned.
- H+ [periplasm] + Uridine [periplasm] <=> H+ [cytosol] + Uridine [cytosol]. Uridine Transport in via Proton Symport Reversible, periplasmatic, no gene assigned.
- Sodium [periplasm] + Uridine [periplasm] => Sodium [cytosol] + Uridine [cytosol]. Uridine Transport in via Sodium Symport, periplasmatic, no gene assigned.
- L-valine [extracellular space] <=> L-valine [periplasm]. L-valine diffusion extracellular to periplasm, no gene assigned.
- ATP [cytosol] + H2O [cytosol] + L-valine [periplasm] => ADP [cytosol] + H+ [cytosol] + phosphate [cytosol] + L-valine [cytosol]. L-valine transport via ABC system, periplasmatic, no gene assigned.
- H+ [periplasm] + L-valine [periplasm] <=> H+ [cytosol] + L-valine [cytosol]. L-valine reversible transport via proton symport, periplasmatic, no gene assigned.
- Xanthine [extracellular space] <=> Xanthine [periplasm]. Xanthine diffusion extracellular to periplasm, no gene assigned.
- H+ [periplasm] + Xanthine [periplasm] => H+ [cytosol] + Xanthine [cytosol]. xanthine transport in via proton symport, periplasmatic, no gene assigned.
- aldehydo-D-xylose [extracellular space] <=> aldehydo-D-xylose [periplasm]. aldehydo-D-xylose diffusion extracellular to periplasm, no gene assigned.
- ATP [cytosol] + H2O [cytosol] + aldehydo-D-xylose [periplasm] => ADP [cytosol] + H+ [cytosol] + phosphate [cytosol] + aldehydo-D-xylose [cytosol]. D-xylose transport via ABC system, periplasmatic, no gene assigned.
- aldehydo-D-xylose [periplasm] <=> aldehydo-D-xylose [cytosol]. D-Xylose Reversible Transport, periplasmatic, no gene assigned.
- Zinc [extracellular space] <=> Zinc [periplasm]. Zinc diffusion extracellular to periplasm, no gene assigned.
- ATP [cytosol] + H2O [cytosol] + Zinc [periplasm] => ADP [cytosol] + H+ [cytosol] + phosphate [cytosol] + Zinc [cytosol]. zinc transport via ABC system, periplasmatic (EC 3.6.3.5), no gene assigned.

Subsystem: Transport, periplasmatic